AGORA2 Escherichia coli p0305293 9: Starch and sucrose metabolism
Organism: Escherichia coli p0305293 9
20 reactions and 14 genes.

reaction | equation | compartment | EC | gene rule | PMID
Amylomaltase (maltotriose) | Maltose + maltotriose -> D-glucose + Maltotetraose | cytosol | 2.4.1.25 | ECP03052939_RS18115 | -
Maltose phosphorylase | Maltose + phosphate <-> beta D-Glucose 1-phosphate + D-glucose | cytosol | 2.4.1.8 | ECP03052939_RS07285 and ECP03052939_RS07285 | -
alpha,alpha-Trehalose:orthophosphate beta-D-glucosyltransferase | phosphate + Trehalose <-> beta D-Glucose 1-phosphate + D-glucose | cytosol | 2.4.1.64 | ECP03052939_RS07285 and ECP03052939_RS07285 | -
Amylomaltase (maltotetraose) | Maltose + Maltotetraose -> D-glucose + maltopentaose | cytosol | 2.4.1.25 | ECP03052939_RS18115 | -
Amylomaltase (maltopentaose) | Maltose + maltopentaose -> D-glucose + Maltohexaose | cytosol | 2.4.1.25 | ECP03052939_RS18115 | -
Amylomaltase (maltohexaose) | Maltose + Maltohexaose -> D-glucose + maltoheptaose | cytosol | 2.4.1.25 | ECP03052939_RS18115 | -
Maltodextrin phosphorylase (maltoheptaose) | maltoheptaose + phosphate <-> D-Glucose 1-phosphate + Maltohexaose | cytosol | 2.4.1.1 | ECP03052939_RS18120 | -
Maltodextrin phosphorylase (maltopentaose) | maltopentaose + phosphate <-> D-Glucose 1-phosphate + Maltotetraose | cytosol | 2.4.1.1 | ECP03052939_RS18120 | -
Maltodextrin phosphorylase (maltohexaose) | Maltohexaose + phosphate <-> D-Glucose 1-phosphate + maltopentaose | cytosol | 2.4.1.1 | ECP03052939_RS18120 | -
1,4-beta-D-Glucan glucohydrolase, reversible | cellobiose + H2O <-> 2 beta D-glucose | cytosol | 3.2.1.21 | ECP03052939_RS11510 | -
glycogen synthase (ADPGlc) | ADP alpha-D-glucoside(2-) -> ADP + Glycogen + H+ | cytosol | 2.4.1.21 | ECP03052939_RS18190 | -
glycogen phosphorylase | Glycogen + phosphate -> D-Glucose 1-phosphate | cytosol | - | ECP03052939_RS18120 or ECP03052939_RS18185 | -
Alpha-Glucosidase | H2O + Maltose -> 2 D-glucose | cytosol | 3.2.1.20 | ECP03052939_RS01980 | -
maltose-6-phosphate hydrolase | H2O + Maltose 6-phosphate -> D-Glucose 6-phosphate + D-glucose | cytosol | 3.2.1.122 | - | -
alpha,alpha-trehalose-phosphate synthase (UDP-forming) | D-Glucose 6-phosphate + UDPglucose -> H+ + alpha,alpha-Trehalose 6-phosphate + UDP | cytosol | 2.4.1.15 | ECP03052939_RS10325 | -
trehalose-6-phosphate hydrolase | H2O + alpha,alpha-Trehalose 6-phosphate -> D-Glucose 6-phosphate + D-glucose | cytosol | 3.2.1.93 | ECP03052939_RS22515 | -
trehalose-phosphatase | H2O + alpha,alpha-Trehalose 6-phosphate -> phosphate + Trehalose | cytosol | 3.1.3.12 | ECP03052939_RS10330 | -
Alpha, Alpha-Trehalase | H2O + Trehalose -> 2 D-glucose | cytosol | 3.2.1.28 | ECP03052939_RS06485 or ECP03052939_RS18585 | -
maltose O-acetyltransferase | Acetyl-CoA + Maltose <-> Acetyl-maltose + CoA | cytosol | 2.3.1.79 | ECP03052939_RS02280 | -
UDPglucose Pyrophosphohydrolase | H2O + UDPglucose -> D-Glucose 1-phosphate + 2 H+ + UMP | cytosol | 3.6.1.45, 3.6.1.8, 3.6.1.9 | ECP03052939_RS02390 | -

Genes: ECP03052939_RS18115, ECP03052939_RS11510, ECP03052939_RS18120, ECP03052939_RS18185, ECP03052939_RS18190, ECP03052939_RS01980, ECP03052939_RS02280, ECP03052939_RS07285, ECP03052939_RS22515, ECP03052939_RS10330, ECP03052939_RS10325, ECP03052939_RS06485, ECP03052939_RS18585, ECP03052939_RS02390